# Phosphatidylethanolamine Biosynthesis PE(20:5(5Z,8Z,11Z,14Z,17Z)/24:1(15Z)) (SMP0015634, PW016506)

Organism: Homo sapiens
Category: Metabolite Pathway / Metabolic

## Summary
Phosphatidylethanolamines (PE) are a class of phospholipids that incorporate a phosphoric acid headgroup into a diacylglycerol backbone. They are the second most abundant phospholipid in eukaryotic cell membranes, and contrary to phosphatidylcholine, it is concentrated with phosphatidylserine in the cell membrane's inner leaflet. In Homo sapiens, there exist two phosphatidylethanolamine biosynthesis pathways. In the visualization, all enzymes that are dark green in colour are membrane-localized. The first pathway synthesizes phosphatidylethanolamine from ethanolamine via the Kennedy pathway. First, the cytosol-localized enzyme choline/ethanolamine kinase catalyzes the conversion of choline into phosphocholine. Second, choline-phosphate cytidylyltransferase, localized to the endoplasmic reticulum membrane, catalyzes the conversion of phosphocholine to CDP-choline. Last, choline/ethanolaminephosphotransferase catalyzes phosphatidylcholine biosynthesis from CDP-choline. It requires either magnesium or manganese ions as cofactors. Phosphatidylethanolamine is also synthesized from phosphatidylserine at the mitochondrial inner membrane by phosphatidylserine decarboxylase. Phosphatidylserine, itself, is synthesized using a base-exchange reaction with phosphatidylcholine. This reaction is catalyzed by phosphatidylserine synthase which is located in the endoplasmic reticulum membrane.

## Proteins
Phosphatidylserine synthase 1 (PTDSS1, P48651); Phosphatidylserine decarboxylase proenzyme (PISD, Q9UG56); Ethanolamine-phosphate cytidylyltransferase (PCYT2, Q99447); Choline/ethanolaminephosphotransferase 1 (CEPT1, Q9Y6K0); Choline kinase alpha (CHKA, P35790)

## Metabolites
Adenosine diphosphate; Adenosine triphosphate; CDP-Ethanolamine; Carbon dioxide; Choline; Cytidine monophosphate; Cytidine triphosphate; DG(20:5(5Z,8Z,11Z,14Z,17Z)/24:1(15Z)/0:0); Ethanolamine; Hydrogen Ion; L-Serine; O-Phosphoethanolamine; PC(20:5(5Z,8Z,11Z,14Z,17Z)/24:1(15Z)); PE(20:5(5Z,8Z,11Z,14Z,17Z)/24:1(15Z)); PS(20:5(5Z,8Z,11Z,14Z,17Z)/24:1(15Z)); Pyrophosphate

## Reactions and transport
1. Ethanolamine + Adenosine triphosphate => Adenosine diphosphate + Hydrogen Ion + O-Phosphoethanolamine; catalyst: Choline kinase alpha (CHKA); EC 2.7.1.82
2. Cytidine triphosphate + O-Phosphoethanolamine => CDP-Ethanolamine + Pyrophosphate; catalyst: Ethanolamine-phosphate cytidylyltransferase (PCYT2); EC 2.7.7.14
3. CDP-Ethanolamine + DG(20:5(5Z,8Z,11Z,14Z,17Z)/24:1(15Z)/0:0) => Cytidine monophosphate + PE(20:5(5Z,8Z,11Z,14Z,17Z)/24:1(15Z)); catalyst: Choline/ethanolaminephosphotransferase 1 (CEPT1)
4. L-Serine + PC(20:5(5Z,8Z,11Z,14Z,17Z)/24:1(15Z)) => PS(20:5(5Z,8Z,11Z,14Z,17Z)/24:1(15Z)) + Choline; catalyst: Phosphatidylserine synthase 1 (PTDSS1); EC 2.7.8.-
5. PS(20:5(5Z,8Z,11Z,14Z,17Z)/24:1(15Z)) => PE(20:5(5Z,8Z,11Z,14Z,17Z)/24:1(15Z)) + Carbon dioxide; catalyst: Phosphatidylserine decarboxylase proenzyme (PISD)

## Linked pathways
Phosphatidylcholine Biosynthesis via PC(20:5(5Z,8Z,11Z,14Z,17Z)/24:1(15Z))

## References
PMID 22791820, PMID 10893425, PMID 19915674, PMID 1618328, PMID 16554811, PMID 15489334, PMID 9083101, PMID 14702039